Glycerolipid metabolism in Yarrowia lipolytica
Subsystem of Genome-scale model of Yarrowia lipolytica W29 (yhong075-sketch/iyali26_gem), a genome-scale metabolic model of Yarrowia lipolytica. It holds 28 reactions and 37 genes.

- acyl-CoA + glycerol 3-phosphate => CoA + 1-acyl-sn-glycerol 3-phosphate in the lipid particle. glycerol-3-phosphate/dihydroxyacetone phosphate acyltransferase (EC 2.3.1.15), encoded by YALI1_C00230g [YALI1C00230g].
- H2O + 1,2-diacylglycerol 3-diphosphate => H+_p+1 + phosphate + phosphatidate in the vacuolar membrane. DGPP phosphatase, encoded by YALI1_B19107g [YALI1B19107g].
- H2O + phosphatidate => phosphate + diglyceride in the vacuolar membrane. diacylglycerol pyrophosphate phosphatase (EC 3.1.3.4), encoded by YALI1_B19107g [YALI1B19107g].
- H2O + diglyceride => H+_p+1 + 1-monoglyceride + fatty acid in the mitochondria. DAG lipase, mitochondrion, encoded by YALI1_E37118g [YALI1E37118g].
- phosphatidate + H2O => phosphate + diglyceride in the endosomal membrane. diacylglycerol pyrophosphate phosphatase (EC 3.1.3.4), encoded by YALI1_D35593g [YALI1D35593g].
- phosphatidylcholine + diglyceride <=> triglyceride + 1-acylglycerophosphocholine in the endosomal membrane. PC diacylglycerol acyltransferase (EC 2.3.1.158), encoded by COBRAProtein908 [YALI1E20049g].
- acyl-CoA + diglyceride => CoA + triglyceride in the endosomal membrane. diacylglycerol acyltransferase (EC 2.3.1.20), encoded by COBRAProtein927 [YALI1E38810g]. Closed in the default model.
- H2O + phosphatidate => phosphate + diglyceride in the Golgi membrane. diacylglycerol pyrophosphate phosphatase (EC 3.1.3.4), encoded by YALI1_B19107g [YALI1B19107g]. Closed in the default model.
- H2O + tributyrin => butyrate + dibutyrin in the extracellular. extracellular tributyrin hydrolysis (EC 3.1.1.3), encoded by LIP2 [YALI1A21372g].
- H2O + dibutyrin => butyrate + monobutyrate in the extracellular. extracellular dibutyrin hydrolysis (EC 3.1.1.34), encoded by LIP2 [YALI1A21372g].
- H2O + monobutyrate => glycerol + butyrate in the extracellular. extracellular monobutyrate hydrolysis, encoded by COBRAProtein956 [YALI1D24333g] and COBRAProtein955 [YALI1B12489g].
- NADH + D-glyceraldehyde <=> NAD + glycerol in the cytoplasm. D-Glyceraldehyde:NAD+ oxidoreductase (EC 1.2.1.3), encoded by YALI1_B02194g [YALI1B02194g] or YALI1_C04093g [YALI1C04093g] or COBRAProtein147 [YALI1E00588g] or YALI1_F31215g [YALI1F31215g].
- NADP(+)_C21H28N7O17P3 + glycerol => H+_p+1 + NADPH + glycerone in the cytoplasm. glycerol dehydrogenase (NADP-dependent) (EC 1.1.1.156), encoded by YALI1_A21000g [YALI1A21000g] or COBRAProtein124 [YALI1A15863g] or YALI1_B09211g [YALI1B09211g] or YALI1_B28394g [YALI1B28394g] or YALI1_C12619g [YALI1C12619g] or YALI1_C18771g [YALI1C18771g] or YALI1_D05111g [YALI1D05111g] or YALI1_E22041g [YALI1E22041g] or YALI1_F10224g [YALI1F10224g] or COBRAProtein136 [YALI1F24773g].
- H+_p+1 + NADPH + D-glyceraldehyde => NADP(+)_C21H28N7O17P3 + glycerol in the cytoplasm. alcohol dehydrogenase (glycerol, NADP) (EC 1.2.1.3, 1.1.1.2, 1.1.1.21, 1.1.1.372, 1.1.1.72), encoded by YALI1_C353g [YALI1C353g] or YALI1_B20108g [YALI1B20108g] or YALI1_A21000g [YALI1A21000g] or COBRAProtein124 [YALI1A15863g] or YALI1_B09211g [YALI1B09211g] or YALI1_B28394g [YALI1B28394g] or YALI1_C12619g [YALI1C12619g] or YALI1_C18771g [YALI1C18771g] or YALI1_D05111g [YALI1D05111g] or YALI1_E22041g [YALI1E22041g] or YALI1_F10224g [YALI1F10224g] or COBRAProtein136 [YALI1F24773g] or YALI1_D09870g [YALI1D09870g].
- ATP + glycerol => ADP + glycerol 3-phosphate in the cytoplasm. glycerol kinase (EC 2.7.1.30), encoded by YALI1_F00654g [YALI1F00654g].
- ATP + glycerone => 2 H+_p+1 + ADP + dihydroxyacetone phosphate in the cytoplasm. dihydroxyacetone kinase (EC 2.7.1.29), encoded by YALI1_F12917g [YALI1F12917g] or YALI1_E24532g [YALI1E24532g].
- ATP + glycerone => H+_p+1 + ADP + Glyceron phosphate in the cytoplasm. ATP:glycerone phosphotransferase (EC 2.7.1.29), encoded by YALI1_F02508g [YALI1F02508g] or YALI1_F12917g [YALI1F12917g].
- H2O + NAD + D-glyceraldehyde => H+_p+1 + NADH + D-glycerate in the cytoplasm. D-Glyceraldehyde:NAD+ oxidoreductase (EC 1.2.1.3), encoded by YALI1_B02194g [YALI1B02194g] or YALI1_C04093g [YALI1C04093g] or COBRAProtein147 [YALI1E00588g] or YALI1_F31215g [YALI1F31215g].
- ATP + D-glycerate => ADP + 3-phosphoglycerate in the cytoplasm. ATP:(R)-glycerate 3-phosphotransferase (EC 2.7.1.31), encoded by COBRAProtein1011 [YALI1A03210g].
- H2O + 0.01 phosphatidate => phosphate + 0.01 1,2-Diacyl-sn-glycerol in the cytoplasm. diacylglycerol pyrophosphate phosphatase, yeast-specific, encoded by YALI1_D35593g [YALI1D35593g].
- 0.27 palmitoyl-CoA + 0.05 stearoyl-CoA + 0.06 lauroyl-CoA + 0.1 myristoyl-CoA + 0.09 oleoyl-CoA + 0.24 linoleoyl-CoA + 0.01 1,2-Diacyl-sn-glycerol + 0.17 Hexadecenoyl-CoA + 0.02 Decanoyl-CoA => CoA + 0.01 triglyceride in the cytoplasm. Triacyglycerol synthesis, encoded by COBRAProtein1026 [YALI1D10264g].
- triolein => glycerol + 3 oleate in the extracellular. triolein hydrolysis, no gene assigned.
- H2O + triglyceride => H+_p+1 + fatty acid + diglyceride in the lipid particle. triacylglycerol lipase (EC 3.1.1.3, 3.1.1.-), encoded by YALI1_D21511g [YALI1D21511g] or YALI1_F13550g [YALI1F13550g].
- H2O + diglyceride => H+_p+1 + fatty acid + 1-monoglyceride in the lipid particle. DAG lipase, lipid particle (EC 3.1.1.-), encoded by COBRAProtein924 [YALI1D20257g].
- H2O + 1-monoglyceride => H+_p+1 + glycerol + fatty acid in the lipid particle. MAG lipase, encoded by YALI1_C20224g [YALI1C20224g].
- acyl-CoA + diglyceride <=> CoA + triglyceride in the lipid particle. diacylglycerol acyltransferase (EC 2.3.1.20), encoded by COBRAProtein927 [YALI1E38810g].
- Acyl-coA + 1,2-Diacyl-sn-glycerol => CoA + Triacylglycerol in the endoplasmic reticulum. acyl-CoA:1,2-diacyl-sn-glycerol O-acyltransferase (EC 2.3.1.20), encoded by COBRAProtein1026 [YALI1D10264g].
- H2O + Triacylglycerol => 1,2-Diacyl-sn-glycerol + Hexadecanoic acid in the endoplasmic reticulum. triacylglycerol acylhydrolase (EC 3.1.1.-, 3.1.1.3), encoded by YALI1_D21511g [YALI1D21511g] or COBRAProtein956 [YALI1D24333g] or YALI1_E37118g [YALI1E37118g] or YALI1_F13550g [YALI1F13550g] or COBRAProtein1041 [YALI1F09433g].

Genes: YALI1_C353g, YALI1_B20108g, YALI1_A21000g, COBRAProtein124, YALI1_B09211g, YALI1_B28394g, YALI1_C12619g, YALI1_C18771g, YALI1_D05111g, YALI1_E22041g, YALI1_F10224g, COBRAProtein136, YALI1_D09870g, YALI1_F12917g, YALI1_E24532g, YALI1_F00654g, YALI1_C00230g, YALI1_D21511g, YALI1_F13550g, COBRAProtein908, YALI1_B19107g, COBRAProtein924, YALI1_E37118g, YALI1_C20224g, COBRAProtein927, YALI1_D35593g, LIP2, COBRAProtein956, COBRAProtein955, YALI1_B02194g, YALI1_C04093g, COBRAProtein147, YALI1_F31215g, YALI1_F02508g, COBRAProtein1011, COBRAProtein1026, COBRAProtein1041